reduced_model_S24 (LewisLabUCSD/iCHO3K): ARACHIDONIC ACID METABOLISM
Organism: an organism or community that the file does not name
13 reactions and 17 genes.

1. GapFill-R07034
   2 reduced glutathione + 5-hydroperoxy-6-trans-8,11,14-cis-eicosatetraenoate <=> h2o + oxidized glutathione + 5(s)-hete  (cytosol)
   Genes: Gpx2 or Gpx7 or Gpx3 or Gpx6 or Gpx5 or Gpx1 or Gpx8

2. RE3475
   o2 + 2 5(s)-hete => 2 5,15-dihete  (cytosol)
   Genes: Alox15

3. RE3476
   nicotinamide adenine dinucleotide phosphate + 5(s)-hete <=> proton + nicotinamide adenine dinucleotide phosphate - reduced + 5-oxo-(6e,8z,11z,14z)-eicosatetraenoic acid  (cytosol)
   Genes: Chcr2 or LOC100752270 or Chcr1

4. Carbonyl Reductase (NADPH)
   nicotinamide adenine dinucleotide phosphate + 5,12-dihydroxy-6,8,10,14-eicosatetraenoic acid <=> proton + nicotinamide adenine dinucleotide phosphate - reduced + 5-oxo-(6e,8z,11z,14z)-eicosatetraenoic acid  (cytosol)
   Genes: LOC100771290 or Cbr3

5. RE3526
   o2 + 2 5-oxo-(6e,8z,11z,14z)-eicosatetraenoic acid => 2 5-oxo-12(s)-hydroxy-eicosa-6e,8z,10e,14z-tetraenoate  (cytosol)
   Genes: Alox12

6. RE3470
   nicotinamide adenine dinucleotide phosphate + 5,12-dihydroxy-6,8,10,14-eicosatetraenoic acid <=> proton + nicotinamide adenine dinucleotide phosphate - reduced + 5-oxo-12(s)-hydroxy-eicosa-6e,8z,10e,14z-tetraenoate  (cytosol)
   Genes: Chcr2 or LOC100752270 or Chcr1

7. Arachidonate:Oxygen 12-Oxidoreductase
   o2 + arachidonic acid => 12(S)-HPETE  (endoplasmic reticulum)
   Genes: Alox12

8. Glutathione Peroxidase
   12(S)-HPETE <=> (5z,9e,14z)-(8xi,11r,12s)-11,12-epoxy-8-hydroxyicosa-5,9,14-trienoate  (endoplasmic reticulum)
   Genes: Gpx7 or Prdx6 or Gpx8 or Gpx4 or Gpx2 or Gpx6 or Gpx3 or Gpx5 or Gpx1

9. Arachidonate:Oxygen 12-Oxidoreductase
   o2 + arachidonic acid => 12(S)-HPETE  (peroxisome)
   Genes: Alox12

10. Glutathione Peroxidase
   12(S)-HPETE <=> (5z,9e,14z)-(8xi,11r,12s)-11,12-epoxy-8-hydroxyicosa-5,9,14-trienoate  (peroxisome)
   Genes: Gpx7 or Prdx6 or Gpx8 or Gpx4 or Gpx2 or Gpx6 or Gpx3 or Gpx5 or Gpx1

11. Arachidonate 5-Lipoxygenase
   o2 + 2 proton + 12-hydroxyeicosatetraenoate => h2o + leukotriene b4(1-)  (endoplasmic reticulum)
   Genes: Alox5

12. RE3520
   12(S)-HPETE <=> (5z,9e,14z)-(8xi,11r,12s)-11,12-epoxy-8-hydroxyicosa-5,9,14-trienoate  (cytosol)
   Genes: Gpx4

13. RE3520
   12(S)-HPETE <=> (5z,9e,14z)-(8xi,11r,12s)-11,12-epoxy-8-hydroxyicosa-5,9,14-trienoate  (extracellular space)
   Genes: Gpx5 or Gpx6 or Gpx7 or Gpx3

Genes: Gpx2, Gpx7, Gpx3, Gpx6, Gpx5, Gpx1, Gpx8, LOC100771290, Cbr3, Alox12, Prdx6, Gpx4, Alox5, Chcr2, LOC100752270, Chcr1, Alox15